Metabolic pathways - Actinomyces sp. oral taxon 414 (part 5 of 5)
KEGG pathway acq01100
Organism: Actinomyces sp. oral taxon 414 (Prokaryotes > Bacteria > Actinomycetota > Actinomyces)
Derived from the reference map by orthology, which does not show that the pathway is active here.

Further reactions
Undecaprenyl-diphospho-N-acetylmuramoyl-L-alanyl-D-glutamyl-meso-2,6-diaminopimeloyl-D-alanyl-D-alanine <=> Undecaprenyl-diphospho-N-acetylmuramoyl-(N-acetylglucosamine)-L-alanyl-D-glutamyl-meso-2,6-diaminopimeloyl-D-alanyl-D-alanine. Undecaprenyl-diphospho-N-acetylmuramoyl-L-alanyl-D-glutamyl-meso-2,6-diaminopimeloyl-D-alanyl-D-alanine + UDP-N-acetyl-alpha-D-glucosamine <=> Undecaprenyl-diphospho-N-acetylmuramoyl-(N-acetylglucosamine)-L-alanyl-D-glutamyl-meso-2,6-diaminopimeloyl-D-alanyl-D-alanine + UDP (R05032, EC 2.4.1.227). Catalysed by UDP-N-acetylglucosamine--N-acetylmuramyl-(pentapeptide) pyrophosphoryl-undecaprenol N-acetylglucosamine transferase: AM609_03860.
Sucrose <=> D-Glucose + D-Fructose. Sucrose + H2O <=> D-Fructose + D-Glucose (R00801, EC 3.2.1.10, 3.2.1.20, 3.2.1.26). Catalysed by oligo-1,6-glucosidase: AM609_09300; alpha-glucosidase: AM609_07580, AM609_07600, AM609_13575; beta-fructofuranosidase: AM609_06580, AM609_07765.
Sucrose <=> D-Fructose. Sucrose + Amylose <=> D-Fructose + Amylose (R01823, EC 2.4.1.4). Catalysed by amylosucrase: AM609_14590.
D-Glucose + ADP-glucose <=> alpha,alpha-Trehalose. ADP-glucose + D-Glucose <=> alpha,alpha-Trehalose + ADP (R08946, EC 2.4.1.245). Catalysed by trehalose synthase: AM609_01085.
alpha,alpha'-Trehalose 6-phosphate <=> D-Glucose. H2O + alpha,alpha'-Trehalose 6-phosphate <=> D-Glucose + D-Glucose 6-phosphate (R00837, EC 3.2.1.93). Catalysed by trehalose-6-phosphate hydrolase: AM609_08450.
Cellobiose <=> D-Glucose. Cellobiose + H2O <=> 2 D-Glucose (R00306, EC 3.2.1.21). Catalysed by beta-glucosidase: AM609_12760.
Cellodextrin <=> Cellobiose. Cellodextrin + (n-2) H2O <=> (n-2) D-Glucose + Cellobiose (R02887, EC 3.2.1.21). Catalysed by beta-glucosidase: AM609_12760.
beta-D-Glucoside <=> D-Glucose. beta-D-Glucoside + H2O <=> D-Glucose + ROH (R03527, EC 3.2.1.21). Catalysed by beta-glucosidase: AM609_12760.
UDP-glucose <=> alpha,alpha-Trehalose. UDP-glucose + D-Glucose <=> alpha,alpha-Trehalose + UDP (R11306, EC 2.4.1.245). Catalysed by trehalose synthase: AM609_01085.
(Indol-3-yl)acetamide <=> Indole-3-acetate. (Indol-3-yl)acetamide + H2O <=> Indole-3-acetate + Ammonia (R03096, EC 3.5.1.4). Catalysed by amidase: AM609_11145.
Nicotinate D-ribonucleotide <=> Nicotinate. Nicotinate D-ribonucleotide + Diphosphate + ADP + Orthophosphate <=> Nicotinate + 5-Phospho-alpha-D-ribose 1-diphosphate + ATP + H2O + H+ (R01724, EC 6.3.4.21). Catalysed by nicotinate phosphoribosyltransferase: AM609_03600.
Nicotinate D-ribonucleotide <=> Deamino-NAD+. Deamino-NAD+ + H2O <=> AMP + Nicotinate D-ribonucleotide (R03004, EC 3.6.1.22). Catalysed by NAD+ diphosphatase: AM609_08950.
Nicotinate D-ribonucleotide <=> Nicotinate D-ribonucleoside. Nicotinate D-ribonucleotide + H2O <=> Nicotinate D-ribonucleoside + Orthophosphate (R03346, EC 3.1.3.5). Catalysed by 5'-nucleotidase: AM609_08370.
Nicotinate D-ribonucleoside <=> Nicotinate. Nicotinate D-ribonucleoside + Orthophosphate <=> Nicotinate + alpha-D-Ribose 1-phosphate + H+ (R02295, EC 2.4.2.1). Catalysed by purine-nucleoside phosphorylase: AM609_08890, AM609_14870; purine-nucleoside phosphorylase: deoD.
NAD+ <=> NADP+. ATP + NAD+ <=> ADP + NADP+ (R00104, EC 2.7.1.23). Catalysed by NAD+ kinase: AM609_07805.
dGDP <=> dGTP. dGTP + Pyruvate <=> dGDP + Phosphoenolpyruvate (R01858, EC 2.7.1.40). Catalysed by pyruvate kinase: AM609_05875.
dGDP <=> dGMP. ATP + dGMP <=> ADP + dGDP (R02090, EC 2.7.4.8). Catalysed by guanylate kinase: AM609_06865.
L-Alanine <=> Pyruvate. L-Alanine + NAD+ + H2O <=> Pyruvate + Ammonia + NADH + H+ (R00396, EC 1.4.1.1). Catalysed by alanine dehydrogenase: AM609_10440.
L-Alanine <=> D-Alanine (R00401, EC 5.1.1.1). Catalysed by alanine racemase: AM609_02195.
L-Citrulline <=> L-Arginine. L-Arginine + H2O <=> L-Citrulline + Ammonia (R00552, EC 3.5.3.6). Catalysed by arginine deiminase: AM609_10580.
4-Guanidinobutanamide <=> 4-Guanidinobutanoate. 4-Guanidinobutanamide + H2O <=> 4-Guanidinobutanoate + Ammonia (R03180, EC 3.5.1.4). Catalysed by amidase: AM609_11145.
Indole <=> L-Tryptophan. L-Serine + Indole <=> L-Tryptophan + H2O (R00674, EC 4.2.1.20). Catalysed by tryptophan synthase alpha chain: AM609_05140; tryptophan synthase beta chain: AM609_05145; tryptophan synthase beta chain: AM609_10355.
Pyridoxamine phosphate <=> Pyridoxamine. ATP + Pyridoxamine <=> ADP + Pyridoxamine phosphate (R02493, EC 2.7.1.35). Catalysed by pyridoxine kinase: AM609_14570.
O-Phospho-L-serine <=> L-Cysteine. O-Phospho-L-serine + Hydrogen sulfide <=> L-Cysteine + Orthophosphate (R07274, EC 2.5.1.47). Catalysed by cysteine synthase: AM609_08745.
Thymine <=> Thymidine. Thymidine + Orthophosphate <=> Thymine + 2-Deoxy-D-ribose 1-phosphate (R01570, EC 2.4.2.4). Catalysed by thymidine phosphorylase: AM609_02885.
Thymidine <=> dTMP. ATP + Thymidine <=> ADP + dTMP (R01567, EC 2.7.1.21). Catalysed by thymidine kinase: AM609_05730.
dTTP <=> dTMP. dTTP + H2O <=> dTMP + Diphosphate (R11323, EC 3.6.1.-). Catalysed by nucleoside triphosphate pyrophosphatase: AM609_10290.
Thymidine <=> dTMP. dTMP + H2O <=> Thymidine + Orthophosphate (R01569, EC 3.1.3.5). Catalysed by 5'-nucleotidase: AM609_08370.
Biotin <=> Biotinyl-5'-AMP. ATP + Biotin <=> Diphosphate + Biotinyl-5'-AMP (R01074, EC 6.3.4.15). Catalysed by BirA family transcriptional regulator, biotin operon repressor / biotin---[acetyl-CoA-carboxylase] ligase: AM609_10245.
Biotinyl-5'-AMP <=> Holo-[carboxylase]. Biotinyl-5'-AMP + Apo-[carboxylase] <=> AMP + Holo-[carboxylase] (R05145, EC 6.3.4.15). Catalysed by BirA family transcriptional regulator, biotin operon repressor / biotin---[acetyl-CoA-carboxylase] ligase: AM609_10245.
ADP-glucose <=> alpha-Maltose 1-phosphate. ADP-glucose + D-Glucose 1-phosphate <=> ADP + alpha-Maltose 1-phosphate (R11530, EC 2.4.1.342). Catalysed by alpha-maltose-1-phosphate synthase: AM609_05435.
alpha-Maltose 1-phosphate <=> Amylose. alpha-Maltose 1-phosphate + Amylose(n) <=> Orthophosphate + Amylose(n+2) (R09994, EC 2.4.99.16). Catalysed by starch synthase (maltosyl-transferring): AM609_09120.
Starch <=> Dextrin. Starch <=> Dextrin + Maltose (R02112, EC 3.2.1.133). Catalysed by cyclomaltodextrinase / maltogenic alpha-amylase / neopullulanase: AM609_04955.
Cyclomaltodextrin <=> Maltodextrin. Cyclomaltodextrin + H2O <=> Maltodextrin (R03122, EC 3.2.1.54). Catalysed by cyclomaltodextrinase / maltogenic alpha-amylase / neopullulanase: AM609_04955.
Maltodextrin <=> Maltose. Maltodextrin + H2O <=> Maltose (R11262, EC 3.2.1.133). Catalysed by cyclomaltodextrinase / maltogenic alpha-amylase / neopullulanase: AM609_04955.
Maltose <=> D-Glucose. Maltose + H2O <=> 2 D-Glucose (R00028, EC 3.2.1.20). Catalysed by alpha-glucosidase: AM609_07580, AM609_07600, AM609_13575.
Maltose <=> D-Glucose. Amylose + n D-Glucose <=> n Maltose (R05196, EC 2.4.1.25). Catalysed by 4-alpha-glucanotransferase: AM609_03155.
Maltose <=> alpha-Maltose 1-phosphate. ATP + Maltose <=> ADP + alpha-Maltose 1-phosphate (R09945, EC 2.7.1.175). Catalysed by maltokinase: AM609_09125.
Tetrahydrobiopterin <=> 7,8-Dihydrobiopterin. Tetrahydrobiopterin + NADP+ <=> 7,8-Dihydrobiopterin + NADPH + H+ (R11765, EC 1.5.1.3). Catalysed by dihydrofolate reductase: AM609_08800.
Naringenin <=> Naringenin 7-O-beta-D-glucoside. Naringenin 7-O-beta-D-glucoside + H2O <=> Naringenin + beta-D-Glucose (R13081, EC 3.2.1.21). Catalysed by beta-glucosidase: AM609_12760.
(S)-4-Hydroxymandelonitrile <=> Dhurrin. Dhurrin + H2O <=> (S)-4-Hydroxymandelonitrile + beta-D-Glucose (R10035, EC 3.2.1.21). Catalysed by beta-glucosidase: AM609_12760.
N-Acylsphingosine <=> Glucosylceramide. Glucosylceramide + H2O <=> D-Glucose + N-Acylsphingosine (R01498, EC 3.2.1.45). Catalysed by glucosylceramidase: AM609_14405.
Reduced FMN <=> FMN. Reduced FMN + NADP+ <=> FMN + NADPH + H+ (R05706, EC 1.5.1.38). Catalysed by FMN reductase (NADPH): AM609_00885.
Propanoate <=> Propanoyl phosphate. ATP + Propanoate <=> ADP + Propanoyl phosphate (R01353, EC 2.7.2.1). Catalysed by acetate kinase: AM609_02295.
D-Tagatose 6-phosphate <=> D-Tagatose 1,6-bisphosphate. D-Tagatose 6-phosphate + ATP <=> D-Tagatose 1,6-bisphosphate + ADP (R03236, EC 2.7.1.11). Catalysed by 6-phosphofructokinase 1: AM609_09215; ATP-dependent phosphofructokinase / diphosphate-dependent phosphofructokinase: AM609_06665.
D-Tagatose 6-phosphate <=> D-Tagatose 1,6-bisphosphate. CTP + D-Tagatose 6-phosphate <=> CDP + D-Tagatose 1,6-bisphosphate (R03237, EC 2.7.1.11). Catalysed by 6-phosphofructokinase 1: AM609_09215.
D-Tagatose 6-phosphate <=> D-Tagatose 1,6-bisphosphate. UTP + D-Tagatose 6-phosphate <=> UDP + D-Tagatose 1,6-bisphosphate (R03238, EC 2.7.1.11). Catalysed by 6-phosphofructokinase 1: AM609_09215.
D-Tagatose 6-phosphate <=> D-Tagatose 1,6-bisphosphate. ITP + D-Tagatose 6-phosphate <=> IDP + D-Tagatose 1,6-bisphosphate (R03239, EC 2.7.1.11). Catalysed by 6-phosphofructokinase 1: AM609_09215.
myo-Inositol 4-phosphate <=> myo-Inositol. myo-Inositol 4-phosphate + H2O <=> myo-Inositol + Orthophosphate (R01186, EC 3.1.3.25). Catalysed by myo-inositol-1(or 4)-monophosphatase: AM609_14620.
Glycerone <=> Glycerone phosphate. Phosphoenolpyruvate + Glycerone <=> Pyruvate + Glycerone phosphate (R01012, EC 2.7.1.121). Catalysed by phosphoenolpyruvate---glycerone phosphotransferase subunit DhaL: AM609_08290.
L-Glutamate 5-semialdehyde <=> L-Glutamate. L-Glutamate 5-semialdehyde + NAD+ + H2O <=> L-Glutamate + NADH + H+ (R00245, EC 1.2.1.88). Catalysed by RHH-type transcriptional regulator, proline utilization regulon repressor / proline dehydrogenase / delta 1-pyrroline-5-carboxylate dehydrogenase: AM609_05330.
UDP-L-arabinose <=> UDP-L-arabinofuranose (R09009, EC 5.4.99.9). Catalysed by UDP-galactopyranose mutase: AM609_05180.
Lactose <=> alpha-D-Glucose + D-Galactose. Lactose + H2O <=> alpha-D-Glucose + D-Galactose (R01678, EC 3.2.1.23). Catalysed by beta-galactosidase: AM609_13255.
Raffinose <=> Sucrose. Raffinose + H2O <=> D-Galactose + Sucrose (R01103, EC 3.2.1.22). Catalysed by alpha-galactosidase: AM609_04370.
Raffinose <=> Melibiose. Raffinose + H2O <=> Melibiose + D-Fructose (R02410, EC 3.2.1.26). Catalysed by beta-fructofuranosidase: AM609_06580, AM609_07765.
Melibiose <=> D-Glucose. Melibiose + H2O <=> D-Galactose + D-Glucose (R01101, EC 3.2.1.22). Catalysed by alpha-galactosidase: AM609_04370.
Stachyose <=> D-Gal alpha 1->6D-Gal alpha 1->6D-Glucose. Stachyose + H2O <=> D-Gal alpha 1->6D-Gal alpha 1->6D-Glucose + D-Fructose (R03635, EC 3.2.1.26). Catalysed by beta-fructofuranosidase: AM609_06580, AM609_07765.
D-Gal alpha 1->6D-Gal alpha 1->6D-Glucose <=> D-Galactose. D-Gal alpha 1->6D-Gal alpha 1->6D-Glucose + H2O <=> D-Galactose + Melibiose (R05549, EC 3.2.1.22). Catalysed by alpha-galactosidase: AM609_04370.
Raffinose <=> Stachyose. Stachyose + H2O <=> Raffinose + D-Galactose (R03634, EC 3.2.1.22). Catalysed by alpha-galactosidase: AM609_04370.
sn-Glycerol 3-phosphate <=> Glycerol. sn-Glycerol 3-phosphate + H2O <=> Glycerol + Orthophosphate (R00841, EC 3.1.3.21). Catalysed by glycerol-1-phosphatase: AM609_07820.
sn-Glycerol 3-phosphate <=> Glycerone phosphate. sn-Glycerol 3-phosphate + NAD+ <=> Glycerone phosphate + NADH + H+ (R00842, EC 1.1.1.94). Catalysed by glycerol-3-phosphate dehydrogenase (NAD(P)+): AM609_04620.
sn-Glycerol 3-phosphate <=> Glycerone phosphate. sn-Glycerol 3-phosphate + NADP+ <=> Glycerone phosphate + NADPH + H+ (R00844, EC 1.1.1.94). Catalysed by glycerol-3-phosphate dehydrogenase (NAD(P)+): AM609_04620.
sn-Glycerol 3-phosphate <=> Glycerol. ATP + Glycerol <=> ADP + sn-Glycerol 3-phosphate (R00847, EC 2.7.1.30). Catalysed by glycerol kinase: glpK (AM609_01545).
sn-Glycerol 3-phosphate <=> Glycerone phosphate. sn-Glycerol 3-phosphate + FAD <=> Glycerone phosphate + FADH2 (R00848, EC 1.1.5.3). Catalysed by glycerol-3-phosphate dehydrogenase: AM609_01550.
1,2-Diacyl-sn-glycerol <=> Phosphatidate. ATP + 1,2-Diacyl-sn-glycerol <=> ADP + Phosphatidate (R02240, EC 2.7.1.107). Catalysed by diacylglycerol kinase (ATP): AM609_06695.
N-Acetyl-D-glucosamine 6-phosphate <=> D-Glucosamine 6-phosphate. N-Acetyl-D-glucosamine 6-phosphate + H2O <=> D-Glucosamine 6-phosphate + Acetate (R02059, EC 3.5.1.25). Catalysed by N-acetylglucosamine-6-phosphate deacetylase: AM609_02660.
N-Acetyl-D-glucosamine 6-phosphate <=> N-Acetyl-D-mannosamine 6-phosphate (R02087, EC 5.1.3.9). Catalysed by N-acylglucosamine-6-phosphate 2-epimerase: AM609_03550.
N-Acetyl-D-glucosamine 6-phosphate <=> N-Acetylmuramic acid 6-phosphate. (R)-Lactate + N-Acetyl-D-glucosamine 6-phosphate <=> N-Acetylmuramic acid 6-phosphate + H2O (R08555, EC 4.2.1.126). Catalysed by N-acetylmuramic acid 6-phosphate etherase: AM609_13460.
Lactosylceramide <=> Globotriaosylceramide. H2O + Globotriaosylceramide <=> D-Galactose + Lactosylceramide (R05961, EC 3.2.1.22). Catalysed by alpha-galactosidase: AM609_04370.
CDP-diacylglycerol <=> Phosphatidylglycerophosphate. CDP-diacylglycerol + sn-Glycerol 3-phosphate <=> CMP + Phosphatidylglycerophosphate (R01801, EC 2.7.8.5). Catalysed by CDP-diacylglycerol---glycerol-3-phosphate 3-phosphatidyltransferase: AM609_04335.
Cardiolipin <=> Phosphatidylglycerol. 2 Phosphatidylglycerol <=> Cardiolipin + Glycerol (R07390, EC 2.7.8.-). Catalysed by cardiolipin synthase A/B: AM609_00180.
D-Glucose 6-phosphate <=> D-Glucose. ATP + D-Glucose <=> ADP + D-Glucose 6-phosphate (R00299, EC 2.7.1.2). Catalysed by glucokinase: AM609_00165.
D-Glucose 6-phosphate <=> D-Fructose 6-phosphate (R00771, EC 5.3.1.9). Catalysed by glucose-6-phosphate isomerase: AM609_06110.
D-Glucose 6-phosphate <=> 1D-myo-Inositol 3-phosphate (R07324, EC 5.5.1.4). Catalysed by myo-inositol-1-phosphate synthase: AM609_12920.
Lactosylceramide <=> Glucosylceramide. Lactosylceramide + H2O <=> Glucosylceramide + D-Galactose (R03355, EC 3.2.1.23). Catalysed by beta-galactosidase: AM609_13255.
Cys-Gly <=> Glycine + L-Cysteine. Cys-Gly + H2O <=> L-Cysteine + Glycine (R00899, EC 3.4.11.1, 3.4.11.2). Catalysed by leucyl aminopeptidase: AM609_07295; aminopeptidase N: AM609_03180.
R-S-Cysteinylglycine <=> S-Substituted L-cysteine. R-S-Cysteinylglycine + H2O <=> S-Substituted L-cysteine + Glycine (R04951, EC 3.4.11.1, 3.4.11.2). Catalysed by leucyl aminopeptidase: AM609_07295; aminopeptidase N: AM609_03180.
Peptide <=> L-Proline. Peptide + H2O <=> L-Proline + Peptide (R00135, EC 3.4.11.5). Catalysed by proline iminopeptidase: AM609_04215.
L-Asparagine <=> L-Aspartate. L-Asparagine + H2O <=> L-Aspartate + Ammonia (R00485, EC 3.5.1.1). Catalysed by L-asparaginase: AM609_15265.
L-Asparagine <=> L-Aspartate. ATP + L-Aspartate + L-Glutamine + H2O <=> AMP + Diphosphate + L-Asparagine + L-Glutamate (R00578, EC 6.3.5.4). Catalysed by asparagine synthase (glutamine-hydrolysing): AM609_10130.
ITP <=> IMP. ITP + H2O <=> IMP + Diphosphate (R00720, EC 3.6.1.66). Catalysed by XTP/dITP diphosphohydrolase: AM609_07985.
ITP <=> IDP. ATP + IDP <=> ADP + ITP (R00722, EC 2.7.4.6). Catalysed by nucleoside-diphosphate kinase: AM609_08280.
Mannitol <=> D-Fructose. Mannitol + NAD+ <=> D-Fructose + NADH + H+ (R00868, EC 1.1.1.67). Catalysed by mannitol 2-dehydrogenase: AM609_01405.
Dolichyl phosphate D-mannose <=> GDP-mannose + Dolichyl phosphate. GDP-mannose + Dolichyl phosphate <=> GDP + Dolichyl phosphate D-mannose (R01009, EC 2.4.1.83). Catalysed by dolichol-phosphate mannosyltransferase: AM609_06675.
O-Acetyl-L-homoserine <=> L-Homocysteine. O-Acetyl-L-homoserine + Hydrogen sulfide <=> L-Homocysteine + Acetate (R01287, EC 2.5.1.49). Catalysed by O-acetylhomoserine (thiol)-lyase: AM609_11615.
Deoxycytidine <=> dCMP. dCMP + H2O <=> Deoxycytidine + Orthophosphate (R01664, EC 3.1.3.5). Catalysed by 5'-nucleotidase: AM609_08370.
(R)-S-Lactoylglutathione <=> (R)-Lactate. (R)-S-Lactoylglutathione + H2O <=> Glutathione + (R)-Lactate (R01736, EC 3.1.2.6). Catalysed by hydroxyacylglutathione hydrolase: AM609_07100.
O-Acetyl-L-homoserine <=> L-Homoserine. Acetyl-CoA + L-Homoserine <=> CoA + O-Acetyl-L-homoserine (R01776, EC 2.3.1.31). Catalysed by homoserine O-acetyltransferase/O-succinyltransferase: AM609_11620.
O-Acetyl-L-homoserine <=> L-Homocysteine. O-Acetyl-L-homoserine + Thiosulfate + Thioredoxin + H+ <=> L-Homocysteine + Sulfite + Thioredoxin disulfide + Acetate (R02026). Catalysed by O-acetylhomoserine (thiol)-lyase: AM609_11615.
Mannitol <=> D-Mannitol 1-phosphate. D-Mannitol 1-phosphate + H2O <=> Mannitol + Orthophosphate (R02167, EC 3.1.3.22). Catalysed by mannitol-1-/sugar-/sorbitol-6-phosphatase: AM609_15110.
Nicotinamide-beta-riboside <=> Nicotinamide. Nicotinamide-beta-riboside + Orthophosphate <=> Nicotinamide + alpha-D-Ribose 1-phosphate (R02294, EC 2.4.2.1). Catalysed by purine-nucleoside phosphorylase: AM609_08890, AM609_14870; purine-nucleoside phosphorylase: deoD.
Nicotinamide-beta-riboside <=> Nicotinamide D-ribonucleotide. Nicotinamide D-ribonucleotide + H2O <=> Nicotinamide-beta-riboside + Orthophosphate (R02323, EC 3.1.3.5). Catalysed by 5'-nucleotidase: AM609_08370.
Nicotinamide D-ribonucleotide <=> NAD+. NAD+ + H2O <=> AMP + Nicotinamide D-ribonucleotide (R00103, EC 3.6.1.22). Catalysed by NAD+ diphosphatase: AM609_08950.
Nicotinamide D-ribonucleotide <=> NAD+. ATP + Nicotinamide D-ribonucleotide <=> Diphosphate + NAD+ (R00137, EC 2.7.7.18). Catalysed by nicotinate-nucleotide adenylyltransferase: AM609_04910.
Nicotinamide D-ribonucleotide <=> Nicotinate D-ribonucleotide. Nicotinamide D-ribonucleotide + H2O <=> Nicotinate D-ribonucleotide + Ammonia (R02322, EC 3.5.1.42). Catalysed by nicotinamide-nucleotide amidase: AM609_04340.
Deoxyuridine <=> dUMP. ATP + Deoxyuridine <=> ADP + dUMP (R02099, EC 2.7.1.21). Catalysed by thymidine kinase: AM609_05730.
Deoxyuridine <=> dUMP. dUMP + H2O <=> Deoxyuridine + Orthophosphate (R02102, EC 3.1.3.5). Catalysed by 5'-nucleotidase: AM609_08370.
Deoxyuridine <=> Uracil. Deoxyuridine + Orthophosphate <=> Uracil + 2-Deoxy-D-ribose 1-phosphate (R02484, EC 2.4.2.4, 2.4.2.1). Catalysed by thymidine phosphorylase: AM609_02885; purine-nucleoside phosphorylase: AM609_08890, AM609_14870; purine-nucleoside phosphorylase: deoD.
(R)-S-Lactoylglutathione <=> Methylglyoxal. (R)-S-Lactoylglutathione <=> Glutathione + Methylglyoxal (R02530, EC 4.4.1.5). Catalysed by lactoylglutathione lyase: AM609_08845.
beta-D-Fructose 6-phosphate <=> alpha-D-Glucose 6-phosphate. alpha-D-Glucose 6-phosphate <=> beta-D-Fructose 6-phosphate (R02740, EC 5.3.1.9). Catalysed by glucose-6-phosphate isomerase: AM609_06110.
2-Deoxy-D-ribose 5-phosphate <=> D-Glyceraldehyde 3-phosphate. 2-Deoxy-D-ribose 5-phosphate <=> D-Glyceraldehyde 3-phosphate + Acetaldehyde (R01066, EC 4.1.2.4). Catalysed by deoxyribose-phosphate aldolase: AM609_02895.
3-Oxoacyl-[acyl-carrier protein] <=> (3R)-3-Hydroxyacyl-[acyl-carrier protein]. (3R)-3-Hydroxyacyl-[acyl-carrier protein] + NADP+ <=> 3-Oxoacyl-[acyl-carrier protein] + NADPH + H+ (R02767, EC 1.1.1.100). Catalysed by 3-oxoacyl-[acyl-carrier protein] reductase: AM609_09355.
UDP-N-acetylmuramoyl-L-alanine <=> UDP-N-acetylmuramoyl-L-alanyl-D-glutamate. ATP + UDP-N-acetylmuramoyl-L-alanine + D-Glutamate <=> ADP + Orthophosphate + UDP-N-acetylmuramoyl-L-alanyl-D-glutamate (R02783, EC 6.3.2.9). Catalysed by UDP-N-acetylmuramoylalanine--D-glutamate ligase: murD (AM609_03850).
UDP-N-acetylmuramoyl-L-alanyl-gamma-D-glutamyl-L-lysine <=> UDPMurNAc(oyl-L-Ala-D-gamma-Glu-L-Lys-D-Ala-D-Ala). ATP + UDP-N-acetylmuramoyl-L-alanyl-gamma-D-glutamyl-L-lysine + D-Alanyl-D-alanine <=> ADP + Orthophosphate + UDPMurNAc(oyl-L-Ala-D-gamma-Glu-L-Lys-D-Ala-D-Ala) (R04573, EC 6.3.2.10). Catalysed by UDP-N-acetylmuramoyl-tripeptide--D-alanyl-D-alanine ligase: AM609_03840.
UDPMurNAc(oyl-L-Ala-D-gamma-Glu-L-Lys-D-Ala-D-Ala) <=> MurAc(oyl-L-Ala-D-gamma-Glu-L-Lys-D-Ala-D-Ala)-diphospho-undecaprenol. UDPMurNAc(oyl-L-Ala-D-gamma-Glu-L-Lys-D-Ala-D-Ala) + di-trans,poly-cis-Undecaprenyl phosphate <=> UMP + MurAc(oyl-L-Ala-D-gamma-Glu-L-Lys-D-Ala-D-Ala)-diphospho-undecaprenol (R05629, EC 2.7.8.13). Catalysed by phospho-N-acetylmuramoyl-pentapeptide-transferase: AM609_03845.
MurAc(oyl-L-Ala-D-gamma-Glu-L-Lys-D-Ala-D-Ala)-diphospho-undecaprenol <=> Undecaprenyl-diphospho-N-acetylmuramoyl-(N-acetylglucosamine)-L-alanyl-gamma-D-glutamyl-L-lysyl-D-alanyl-D-alanine. MurAc(oyl-L-Ala-D-gamma-Glu-L-Lys-D-Ala-D-Ala)-diphospho-undecaprenol + UDP-N-acetyl-alpha-D-glucosamine <=> Undecaprenyl-diphospho-N-acetylmuramoyl-(N-acetylglucosamine)-L-alanyl-gamma-D-glutamyl-L-lysyl-D-alanyl-D-alanine + UDP (R05662, EC 2.4.1.227). Catalysed by UDP-N-acetylglucosamine--N-acetylmuramyl-(pentapeptide) pyrophosphoryl-undecaprenol N-acetylglucosamine transferase: AM609_03860.
Undecaprenyl-diphospho-N-acetylmuramoyl-(N-acetylglucosamine)-L-alanyl-gamma-D-glutamyl-L-lysyl-D-alanyl-D-alanine <=> Undecaprenyl-diphospho-N-acetylmuramoyl-(N-acetylglucosamine)-L-alanyl-D-isoglutaminyl-L-lysyl-D-alanyl-D-alanine. ATP + Undecaprenyl-diphospho-N-acetylmuramoyl-(N-acetylglucosamine)-L-alanyl-gamma-D-glutamyl-L-lysyl-D-alanyl-D-alanine + Ammonia <=> ADP + Orthophosphate + Undecaprenyl-diphospho-N-acetylmuramoyl-(N-acetylglucosamine)-L-alanyl-D-isoglutaminyl-L-lysyl-D-alanyl-D-alanine (R05030, EC 6.3.5.13). Catalysed by lipid II isoglutaminyl synthase (glutamine-hydrolysing): AM609_12975; lipid II isoglutaminyl synthase (glutamine-hydrolysing): AM609_12970.
XTP <=> Xanthosine 5'-phosphate. XTP + H2O <=> Xanthosine 5'-phosphate + Diphosphate (R02720, EC 3.6.1.66). Catalysed by XTP/dITP diphosphohydrolase: AM609_07985.
Pantetheine <=> Pantetheine 4'-phosphate. ATP + Pantetheine <=> ADP + Pantetheine 4'-phosphate (R02971, EC 2.7.1.33). Catalysed by type I pantothenate kinase: AM609_02175.
3-Mercaptolactate <=> Mercaptopyruvate. 3-Mercaptolactate + NAD+ <=> Mercaptopyruvate + NADH + H+ (R03104, EC 1.1.1.27). Catalysed by L-lactate dehydrogenase: AM609_04550.
UDP-N-acetylmuramoyl-L-alanine <=> UDP-N-acetylmuramate. ATP + UDP-N-acetylmuramate + L-Alanine <=> ADP + Orthophosphate + UDP-N-acetylmuramoyl-L-alanine (R03193, EC 6.3.2.8). Catalysed by UDP-N-acetylmuramate--alanine ligase: AM609_03865.
2-Carboxy-2,5-dihydro-5-oxofuran-2-acetate <=> 2-Oxo-2,3-dihydrofuran-5-acetate. 2-Carboxy-2,5-dihydro-5-oxofuran-2-acetate <=> 2-Oxo-2,3-dihydrofuran-5-acetate + CO2 (R03470, EC 4.1.1.44). Catalysed by 4-carboxymuconolactone decarboxylase: AM609_02400, AM609_02475.
Carbamate <=> Carbamoyl phosphate. ATP + Carbamate <=> ADP + Carbamoyl phosphate (R01395, EC 2.7.2.2, 6.3.5.5). Catalysed by carbamate kinase: AM609_02800; carbamoyl-phosphate synthase large subunit: carB.
D-Allose 6-phosphate <=> D-Allulose 6-phosphate (R09030, EC 5.3.1.6). Catalysed by ribose 5-phosphate isomerase B: AM609_03205, AM609_10910.
L-Selenocysteine <=> L-Alanine + Hydrogen selenide. L-Selenocysteine + Reduced acceptor <=> Hydrogen selenide + L-Alanine + Acceptor (R03599, EC 4.4.1.16). Catalysed by cysteine desulfurase / selenocysteine lyase: AM609_07715.
Phylloquinone <=> Phylloquinol. Phylloquinone + NADH + H+ <=> Phylloquinol + NAD+ (R03816, EC 1.6.5.2). Catalysed by NAD(P)H dehydrogenase (quinone): AM609_06905.
Glutaminyl-tRNA <=> L-Glutamyl-tRNA(Gln). Glutaminyl-tRNA + L-Glutamate + Orthophosphate + ADP <=> L-Glutamyl-tRNA(Gln) + L-Glutamine + ATP + H2O (R03905, EC 6.3.5.7). Catalysed by aspartyl-tRNA(Asn)/glutamyl-tRNA(Gln) amidotransferase subunit A: AM609_03230; aspartyl-tRNA(Asn)/glutamyl-tRNA(Gln) amidotransferase subunit B: AM609_03235; aspartyl-tRNA(Asn)/glutamyl-tRNA(Gln) amidotransferase subunit C: AM609_03225.
alpha-D-Galactosyl-(1->4)-beta-D-galactosyl-(1->4)-beta-D-glucosyl-(1<->1)-ceramide <=> Lactosylceramide. alpha-D-Galactosyl-(1->4)-beta-D-galactosyl-(1->4)-beta-D-glucosyl-(1<->1)-ceramide + H2O <=> D-Galactose + Lactosylceramide (R03618, EC 3.2.1.22). Catalysed by alpha-galactosidase: AM609_04370.
L-Selenocystathionine <=> Selenohomocysteine. L-Selenocystathionine + H2O <=> Selenohomocysteine + Ammonia + Pyruvate (R04941, EC 4.4.1.13). Catalysed by cysteine-S-conjugate beta-lyase: AM609_04280, AM609_15045.
Selenohomocysteine <=> L-Selenomethionine. Selenohomocysteine + 5-Methyltetrahydropteroyltri-L-glutamate <=> L-Selenomethionine + Tetrahydropteroyltri-L-glutamate (R09365, EC 2.1.1.14). Catalysed by 5-methyltetrahydropteroyltriglutamate--homocysteine methyltransferase: AM609_00255, AM609_04040.
L-Selenomethionine <=> Selenomethionyl-tRNA(Met). ATP + L-Selenomethionine + tRNA(Met) <=> AMP + Diphosphate + Selenomethionyl-tRNA(Met) (R04773, EC 6.1.1.10). Catalysed by methionyl-tRNA synthetase: AM609_11300.
Linamarin <=> Acetone cyanohydrin. Linamarin + H2O <=> Acetone cyanohydrin + beta-D-Glucose (R10040, EC 3.2.1.21). Catalysed by beta-glucosidase: AM609_12760.
Propan-2-ol <=> Acetone. Acetone + NADPH + H+ <=> Propan-2-ol + NADP+ (R01550, EC 1.1.1.80). Catalysed by isopropanol dehydrogenase (NADP+): AM609_01035.
(S)-2-Aminobutanoate <=> 2-Oxobutanoate. (S)-2-Aminobutanoate + 2-Oxoglutarate <=> 2-Oxobutanoate + L-Glutamate (R10991, EC 2.6.1.42). Catalysed by branched-chain amino acid aminotransferase: AM609_03345.
Isomaltose <=> D-Glucose. Isomaltose + H2O <=> alpha-D-Glucose + D-Glucose (R01718, EC 3.2.1.10). Catalysed by oligo-1,6-glucosidase: AM609_09300.
Daidzin <=> Daidzein. Daidzin + H2O <=> Daidzein + beta-D-Glucose (R13051, EC 3.2.1.21). Catalysed by beta-glucosidase: AM609_12760.
Acyl-[acyl-carrier protein] + Malonyl-[acyl-carrier protein] <=> 3-Oxoacyl-[acyl-carrier protein] + CO2 + Acyl-carrier protein (R02768, EC 2.3.1.179). Catalysed by 3-oxoacyl-[acyl-carrier-protein] synthase II: AM609_07520.

Other genes on the map
AM609_02610: ATP synthase F0F1 subunit alpha [K02111; EC 7.1.2.2, 7.2.2.1]
AM609_02620: ATP F0F1 synthase subunit beta [K02112; EC 7.1.2.2, 7.2.2.1]
AM609_02605: ATP synthase F0F1 subunit delta [K02113]
AM609_02625: ATP synthase subunit delta [K02114]
AM609_02615: ATP synthase F0F1 subunit gamma [K02115]
AM609_03570: glucosamine-6-phosphate deaminase [K02564; EC 3.5.99.6]
AM609_04375: NADH dehydrogenase [K03885; EC 1.6.5.9]
AM609_14120: peptidase [K05364]
AM609_11600: D-alanyl-D-alanine carboxypeptidase [K07259; EC 3.4.16.4, 3.4.21.-]
AM609_14970: N-acylglucosamine 2-epimerase [K18479; EC 5.3.1.31]
AM609_01375: lactate dehydrogenase [K29125; EC 1.1.5.15]

Modules complete in this genome
Valine/isoleucine biosynthesis, pyruvate => valine / 2-oxobutanoate => isoleucine (M00019)
Serine biosynthesis, glycerate-3P => serine (M00020)
Cysteine biosynthesis, serine => cysteine (M00021)
Tryptophan biosynthesis, chorismate => tryptophan (M00023)
Ornithine biosynthesis, glutamate => ornithine (M00028)
Adenine ribonucleotide biosynthesis, IMP => ADP,ATP (M00049)
Guanine ribonucleotide biosynthesis, IMP => GDP,GTP (M00050)
Deoxyribonucleotide biosynthesis, ADP/GDP/CDP/UDP => dATP/dGTP/dCTP/dUTP (M00053)
beta-Oxidation, acyl-CoA synthesis (M00086)
NADH:quinone oxidoreductase, prokaryotes (M00144)
Citrate cycle, second carbon oxidation, 2-oxoglutarate => oxaloacetate (M00011)
Glycolysis, core module involving three-carbon compounds (M00002)
PRPP biosynthesis, ribose-5P => PRPP (M00005)
Glycolysis (Embden-Meyerhof pathway), glucose => pyruvate (M00001)
Proline biosynthesis, glutamate => proline (M00015)
Threonine biosynthesis, aspartate => homoserine => threonine (M00018)
Coenzyme A biosynthesis, pantothenate => CoA (M00120)
UDP-Glc biosynthesis, Glc => UDP-Glc (M00549)
Glycine cleavage system (M00621)
Isoleucine biosynthesis, threonine => 2-oxobutanoate => isoleucine (M00570)
F-type ATPase, prokaryotes and chloroplasts (M00157)
Phosphate acetyltransferase-acetate kinase pathway, acetyl-CoA => acetate (M00579)
Leucine biosynthesis, 2-oxoisovalerate => 2-oxoisocaproate (M00432)
Fatty acid biosynthesis, elongation (M00083)
Pyruvate oxidation, pyruvate => acetyl-CoA (M00307)
Arginine biosynthesis, ornithine => arginine (M00844)
dTDP-L-Rha biosynthesis, Glc-1P => dTDP-L-Rha (M00793)
Lipoic acid biosynthesis, plants and bacteria, octanoyl-ACP => dihydrolipoyl-E2/H (M00881)
Proline degradation, proline => glutamate (M00970)
UDP-GlcNAc biosynthesis, prokaryotes, Fru-6P => UDP-GlcNAc (M00909)
UDP-MurNAc biosynthesis, Fru-6P => UDP-MurNAc (M00995)
UDP-Galf biosynthesis, UDP-Glc => UDP-Galf (M01004)
GDP-Man biosynthesis, Fru-6P => GDP-Man (M01000)

Related pathways
Glycolysis / Gluconeogenesis; Citrate cycle (TCA cycle); Pentose phosphate pathway; Pentose and glucuronate interconversions; Fructose and mannose metabolism; Galactose metabolism; Fatty acid biosynthesis; Ubiquinone and other terpenoid-quinone biosynthesis; Oxidative phosphorylation; Arginine biosynthesis; Purine metabolism; Pyrimidine metabolism; Alanine, aspartate and glutamate metabolism; Glycine, serine and threonine metabolism; Monobactam biosynthesis; Cysteine and methionine metabolism; Valine, leucine and isoleucine degradation; Valine, leucine and isoleucine biosynthesis; Lysine biosynthesis; Lysine degradation; Arginine and proline metabolism; Carbapenem biosynthesis; Histidine metabolism; Tyrosine metabolism; Phenylalanine metabolism; Tryptophan metabolism; Phenylalanine, tyrosine and tryptophan biosynthesis; Novobiocin biosynthesis; beta-Alanine metabolism; Taurine and hypotaurine metabolism; Selenocompound metabolism; Cyanoamino acid metabolism; D-Amino acid metabolism; Glutathione metabolism; Starch and sucrose metabolism; Other glycan degradation; Other types of O-glycan biosynthesis; Mannose type O-glycan biosynthesis; Amino sugar and nucleotide sugar metabolism; Streptomycin biosynthesis; Polyketide sugar unit biosynthesis; Acarbose and validamycin biosynthesis; O-Antigen nucleotide sugar biosynthesis; O-Antigen repeat unit biosynthesis; Exopolysaccharide biosynthesis; Peptidoglycan biosynthesis; Teichoic acid biosynthesis; Glycerolipid metabolism; Inositol phosphate metabolism; Glycerophospholipid metabolism; Sphingolipid metabolism; Pyruvate metabolism; Aminobenzoate degradation; Glyoxylate and dicarboxylate metabolism; Propanoate metabolism; Styrene degradation; Butanoate metabolism; C5-Branched dibasic acid metabolism; One carbon pool by folate; Methane metabolism; Carbon fixation by Calvin cycle; Other carbon fixation pathways; Thiamine metabolism; Riboflavin metabolism; Vitamin B6 metabolism; Nicotinate and nicotinamide metabolism; Pantothenate and CoA biosynthesis; Biotin metabolism; Lipoic acid metabolism; Folate biosynthesis; Porphyrin metabolism; Terpenoid backbone biosynthesis; Nitrogen metabolism; Sulfur metabolism; Degradation of flavonoids; Biosynthesis of various plant secondary metabolites
